Path2Models BMID000000142329: Glycerophospholipid metabolism
Organism: Chlamydia trachomatis L2b/8200/07
12 reactions and 21 genes.
The model assigns no subsystems; reactions are grouped by the KEGG pathway of their KEGG reaction, so a group may be only a fragment of its pathway. Arrows are two-way because the pipeline did not curate directions.

1. CDP-diacylglycerol:L-serine 3-phosphatidyltransferase (MNXR58187_i), EC 2.7.8.8
   H(+) + CMP + 3-sn-phosphatidyl-L-serine <=> a CDP-diacylglycerol + L-serine  (intracellular)
   Genes: L2B8200_00879 or MetaCyc_GJU4_879_MONOMER

2. CTP:phosphatidate cytidyltransferase (MNXR5890_i), EC 2.7.7.41
   H(+) + diphosphate(3-) + a CDP-diacylglycerol <=> H(+) + a 1,2-diacylglycerol-3-phosphate + CTP(3-)  (intracellular)
   Genes: L2B8200_00470 or MetaCyc_GJU4_478_MONOMER

3. acyl-CoA:1-acyl-sn-glycerol-3-phosphate 2-O-acyltransferase (MNXR7806_i), EC 2.3.1.51
   a 1,2-diacylglycerol-3-phosphate + CoA <=> 1-acyl-sn-glycerol 3-phosphate + acyl-CoA  (intracellular)
   Genes: L2B8200_00472 or L2B8200_00823 or MetaCyc_GJU4_480_MONOMER or MetaCyc_GJU4_824_MONOMER

4. acyl-CoA:sn-glycerol-3-phosphate 1-O-acyltransferase (MNXR6027_i), EC 2.3.1.15
   CoA + 1-acyl-sn-glycerol 3-phosphate <=> acyl-CoA + sn-glycerol 3-phosphate(2-)  (intracellular)
   Genes: L2B8200_00857 or L2B8200_00862 or MetaCyc_GJU4_858_MONOMER

5. sn-Glycerol-3-phosphate:NAD+ 2-oxidoreductase (MNXR2438_i), EC 1.1.1.261, 1.1.1.8, 1.1.1.94
   H(+) + NADH(2-) + glycerone phosphate <=> sn-glycerol 3-phosphate(2-) + NAD(+)  (intracellular)
   Genes: L2B8200_00754

6. sn-Glycerol-3-phosphate:NADP+ 2-oxidoreductase (MNXR2439_i), EC 1.1.1.261, 1.1.1.94
   H(+) + NADPH + glycerone phosphate <=> NADP(+) + sn-glycerol 3-phosphate(2-)  (intracellular)
   Genes: L2B8200_00754 or MetaCyc_GJU4_755_MONOMER

7. CDP-diacylglycerol:sn-glycerol-3-phosphate 3-phosphatidyltransferase (MNXR1099_i), EC 2.7.8.5
   H(+) + CMP + 3-(3-sn-phosphatidyl)-sn-glycerol 1-phosphate <=> a CDP-diacylglycerol + sn-glycerol 3-phosphate(2-)  (intracellular)
   Genes: L2B8200_00520 or L2B8200_00845 or MetaCyc_GJU4_526_MONOMER or MetaCyc_GJU4_847_MONOMER

8. Phosphatidylglycerophosphate phosphohydrolase (MNXR56093_i), EC 3.1.3.27
   H2O + 3-(3-sn-phosphatidyl)-sn-glycerol 1-phosphate <=> sn-glycerol 3-phosphate(2-) + phosphate  (intracellular)

9. Phosphatidylcholine phosphatidohydrolase (MNXR25497_i), EC 3.1.4.4
   H(+) + a 1,2-diacylglycerol-3-phosphate + choline <=> a 1,2-diacyl-sn-glycero-3-phosphocholine + H2O  (intracellular)
   Genes: MetaCyc_GJU4_298_MONOMER

10. L-1-phosphatidylethanolamine:L-serine phosphatidyltransferase (MNXR57369_i), EC 2.7.8.29
   ethanolamine + 3-sn-phosphatidyl-L-serine <=> sn-glycero-3-phosphoethanolamine zwitterion + L-serine  (intracellular)
   Genes: L2B8200_00738

11. Phsophatidyl-L-serine carboxy-lyase (MNXR56304_i), EC 4.1.1.65
   H(+) + 3-sn-phosphatidyl-L-serine <=> CO(2) + sn-glycero-3-phosphoethanolamine zwitterion  (intracellular)
   Genes: L2B8200_00738 or MetaCyc_GJU4_739_MONOMER

12. 2-Acyl-sn-glycero-3-phosphoethanolamine O-acyltransferase (MNXR59726_i), EC 2.3.1.40
   2-acyl-sn-glycero-3-phosphoethanolamine + acyl-[acyl-carrier protein] <=> sn-glycero-3-phosphoethanolamine zwitterion + holo-[acyl-carrier protein]  (intracellular)
   Genes: MetaCyc_GJU4_825_MONOMER